One subsystem of Path2Models BMID000000140875, a genome-scale metabolic model of Aeromonas salmonicida (strain A449): 24 reactions and 15 genes.
The model assigns no subsystems; reactions are grouped by the KEGG pathway of their KEGG reaction, so a group may be only a fragment of its pathway. Arrows are two-way because the pipeline did not curate directions.

- H2O + citraconate(2-) <=> D-erythro-3-methylmalate(2-) in the intracellular. R03898 (EC 4.2.1.35), encoded by ASA_3411 or ASA_3412. KEGG R03898.
- NADH(2-) + CO(2) + 2-oxobutanoate <=> D-erythro-3-methylmalate(2-) + NAD(+) in the intracellular. (2R,3S)-3-methylmalate:NAD+ oxidoreductase (EC 1.1.1.85, 1.1.1.n5), encoded by ASA_3410. KEGG R00994.
- H(+) + NADH(2-) + (2S)-2-isopropyl-3-oxosuccinate(2-) <=> NAD(+) + (2R,3S)-3-isopropylmalate(2-) in the intracellular. 3-Isopropylmalate:NAD+ oxidoreductase (EC 1.1.1.85), encoded by ASA_3410. KEGG R04426.
- (2R,3S)-3-isopropylmalate(2-) <=> 2-isopropylmaleate(2-) + H2O in the intracellular. 3-Isopropylmalate hydro-lyase (EC 4.2.1.33), encoded by ASA_3411 or ASA_3412. KEGG R04001.
- (2S)-2-isopropylmalate(2-) <=> 2-isopropylmaleate(2-) + H2O in the intracellular. 2-Isopropylmalate hydro-lyase (EC 4.2.1.33), encoded by ASA_3411 or ASA_3412. KEGG R03968.
- H(+) + NADH(2-) + NH4(+) + 4-methyl-2-oxopentanoate <=> L-leucine zwitterion + H2O + NAD(+) in the intracellular. L-leucine:NAD+ oxidoreductase (deaminating) (EC 1.4.1.9), encoded by ASA_0121. KEGG R01088.
- 4-methyl-2-oxopentanoate + L-glutamate <=> L-leucine zwitterion + 2-oxoglutarate in the intracellular. L-Leucine:2-oxoglutarate aminotransferase (EC 2.6.1.42, 2.6.1.6, 2.6.1.67), encoded by ASA_0121. KEGG R01090.
- 3-methyl-2-oxobutanoate + L-glutamate <=> L-valine zwitterion + 2-oxoglutarate in the intracellular. L-Valine:2-oxoglutarate aminotransferase (EC 2.6.1.42, 2.6.1.6), encoded by ASA_0121 or ASA_0012 or ASA_1684. KEGG R01214.
- 2-oxoglutarate + L-isoleucine zwitterion <=> (S)-3-methyl-2-oxovalerate + L-glutamate in the intracellular. L-Isoleucine:2-oxoglutarate aminotransferase (EC 2.6.1.42, 2.6.1.67), encoded by ASA_0121. KEGG R02199.
- H2O + (S)-3-methyl-2-oxovalerate <=> (2R,3R)-2,3-dihydroxy-3-methylpentanoate in the intracellular. (R)-2,3-Dihydroxy-3-methylpentanoate hydro-lyase (EC 4.2.1.9), encoded by ASA_0122. KEGG R05070.
- H(+) + (R)-3-hydroxy-3-methyl-2-oxopentanoate + NADPH <=> (2R,3R)-2,3-dihydroxy-3-methylpentanoate + NADP(+) in the intracellular. (R)-2,3-Dihydroxy-3-methylpentanoate:NADP+ oxidoreductase (isomerizing) (EC 1.1.1.86), encoded by ASA_4236. KEGG R05068.
- H(+) + 3-hydroxy-3-methyl-2-oxobutanoate + NADPH <=> NADP(+) + 2,3-dihydroxy-3-methylbutanoate in the intracellular. (R)-2,3-Dihydroxy-3-methylbutanoate:NADP+ oxidoreductase (isomerizing) (EC 1.1.1.86), encoded by ASA_4236. KEGG R04440.
- 2,3-dihydroxy-3-methylbutanoate <=> H2O + 3-methyl-2-oxobutanoate in the intracellular. 2,3-Dihydroxy-3-methylbutanoate hydro-lyase (EC 4.2.1.9), encoded by ASA_0122. KEGG R01209, R04441.
- H2O + acetyl-CoA(4-) + 3-methyl-2-oxobutanoate <=> H(+) + CoA + (2S)-2-isopropylmalate(2-) in the intracellular. acetyl-CoA:3-methyl-2-oxobutanoate C-acetyltransferase (thioester-hydrolysing, carboxymethyl-forming) (EC 2.3.3.13, 4.1.3.12), encoded by ASA_1650 or ASA_3409. KEGG R01213.
- 3-methyl-2-oxobutanoate + L-alanine zwitterion <=> L-valine zwitterion + pyruvate in the intracellular. L-Valine:pyruvate aminotransferase (EC 2.6.1.66), encoded by ASA_0012 or ASA_1684 or ASA_0121. KEGG R01215.
- H(+) + 2-oxobutanoate + pyruvate <=> (S)-2-hydroxy-2-ethyl-3-oxobutanoate + CO(2) in the intracellular. pyruvate:2-oxobutanoate acetaldehydetransferase (decarboxylating) (EC 2.2.1.6, 4.1.3.18), encoded by ASA_0119 or ASA_0120 or ASA_3403 or ASA_3404. KEGG R08648.
- (S)-2-hydroxy-2-ethyl-3-oxobutanoate <=> (R)-3-hydroxy-3-methyl-2-oxopentanoate in the intracellular. (S)-2-Aceto-2-hydroxybutanoate:NADP+ oxidoreductase (isomerizing) (EC 1.1.1.86, 5.4.99.3), encoded by ASA_4236. KEGG R05069.
- H(+) + 2 pyruvate <=> CO(2) + 2-acetyllactate in the intracellular. pyruvate:pyruvate acetaldehydetransferase (decarboxylating) (EC 2.2.1.6, 4.1.3.18), encoded by ASA_0119 or ASA_0120 or ASA_3403 or ASA_3404. KEGG R00006, R00226.
- 3-hydroxy-3-methyl-2-oxobutanoate <=> 2-acetyllactate in the intracellular. 2-Acetolactate methylmutase (EC 1.1.1.86, 5.4.99.3), encoded by ASA_4236. KEGG R03052, R05071.
- H(+) + (2S)-2-isopropyl-3-oxosuccinate(2-) <=> CO(2) + 4-methyl-2-oxopentanoate in the intracellular. R01652 (EC 1.1.1.85), encoded by ASA_3410. KEGG R01652.
- H(+) + NADH(2-) + NH4(+) + 3-methyl-2-oxobutanoate <=> L-valine zwitterion + H2O + NAD(+) in the intracellular. L-Valine:NAD+ oxidoreductase(deaminating) (EC 1.4.1.23, 1.4.1.9), encoded by ASA_0012 or ASA_0121 or ASA_1684. KEGG R01434.
- H2O + L-isoleucine zwitterion + NAD(+) <=> H(+) + NADH(2-) + NH4(+) + (S)-3-methyl-2-oxovalerate in the intracellular. L-Isoleucine:NAD+ oxidoreductase(deaminating) (EC 1.4.1.9), encoded by ASA_0121. KEGG R02196.
- NH4(+) + 2-oxobutanoate <=> L-threonine zwitterion in the intracellular. L-threonine ammonia-lyase (2-oxobutanoate-forming) (EC 4.3.1.19), encoded by ASA_0123. KEGG R00996.
- H2O + citraconate(2-) <=> D-citramalate(2-) in the intracellular. (R)-2-Methylmalate hydro-lyase (EC 4.2.1.35), encoded by ASA_3411 or ASA_3412. KEGG R03896.

Genes: ASA_0123, ASA_0121, ASA_0012, ASA_1684, ASA_3411, ASA_3412, ASA_3410, ASA_4236, ASA_1650, ASA_3409, ASA_0122, ASA_0119, ASA_0120, ASA_3403, ASA_3404

Subsystem: Valine, leucine and isoleucine biosynthesis